# Cardiolipin Biosynthesis CL(18:0/22:5(4Z,7Z,10Z,13Z,16Z)/22:5(4Z,7Z,10Z,13Z,16Z)/16:1(9Z)) (SMP0078507, PW079523)

Organism: Bos taurus
Category: Metabolic

## Summary
Cardiolipin (CL) is an important component of the inner mitochondrial membrane where it constitutes about 20% of the total lipid composition. It is essential for the optimal function of numerous enzymes that are involved in mitochondrial energy metabolism. (Wikipedia) Cardiolipin biosynthesis occurs mainly in the mitochondria, but there also exists an alternative synthesis route for CDP-diacylglycerol that takes place in the endoplasmic reticulum. This second route may supplement this pathway. All membrane-localized enzymes are coloured dark green in the image. First, dihydroxyacetone phosphate (or glycerone phosphate) from glycolysis is used by the cytosolic enzyme glycerol-3-phosphate dehydrogenase [NAD(+)] to synthesize sn-glycerol 3-phosphate. Second, the mitochondrial outer membrane enzyme glycerol-3-phosphate acyltransferase esterifies an acyl-group to the sn-1 position of sn-glycerol 3-phosphate to form 1-acyl-sn-glycerol 3-phosphate (lysophosphatidic acid or LPA). Third, the enzyme 1-acyl-sn-glycerol-3-phosphate acyltransferase converts LPA into phosphatidic acid (PA or 1,2-diacyl-sn-glycerol 3-phosphate) by esterifying an acyl-group to the sn-2 position of the glycerol backbone. PA is then transferred to the inner mitochondrial membrane to continue cardiolipin synthesis. Fourth, magnesium-dependent phosphatidate cytidylyltransferase catalyzes the conversion of PA into CDP-diacylglycerol. Fifth, CDP-diacylglycerol--glycerol-3-phosphate 3-phosphatidyltransferase synthesizes phosphatidylglycerophosphate (PGP). Sixth, phosphatidylglycerophosphatase and protein-tyrosine phosphatase dephosphorylates PGP to form phosphatidylglycerol (PG). Last, cardiolipin synthase catalyzes the synthesis of cardiolipin by transferring a phosphatidyl group from a second CDP-diacylglycerol to PG. It requires a divalent metal cation cofactor.

## Proteins
Glycerol-3-phosphate dehydrogenase [NAD(+)], cytoplasmic (GPD1, Q5EA88); Phosphatidate cytidylyltransferase 2 (CDS2, A0JNC1); Dihydroxyacetone phosphate acyltransferase (GNPAT, A4IF87); CDP-diacylglycerol--glycerol-3-phosphate 3-phosphatidyltransferase, mitochondrial (PGS1, Q2KJ28); CRLS1 protein (CRLS1, A5PJS7); Protein tyrosine phosphatase, mitochondrial 1 (PTPMT1, Q2NKZ7); 1-acyl-sn-glycerol-3-phosphate acyltransferase delta (AGPAT4, Q5E9R2)

## Metabolites
CDP-DG(18:0/22:5(4Z,7Z,10Z,13Z,16Z)); CDP-DG(22:5(4Z,7Z,10Z,13Z,16Z)/16:1(9Z)); CL(18:0/22:5(4Z,7Z,10Z,13Z,16Z)/22:5(4Z,7Z,10Z,13Z,16Z)/16:1(9Z)); Coenzyme A; Cytidine monophosphate; Cytidine triphosphate; Dihydroxyacetone phosphate; Glycerol 3-phosphate; Hydrogen Ion; LPA(18:0/0:0); NAD; NADH; Osbondoyl-CoA; PA(18:0/22:5(4Z,7Z,10Z,13Z,16Z)); PG(18:0/22:5(4Z,7Z,10Z,13Z,16Z)); PGP(18:0/22:5(4Z,7Z,10Z,13Z,16Z)); Phosphate; Pyrophosphate; Stearoyl-CoA; Water

## Reactions
1. NADH + Dihydroxyacetone phosphate + Hydrogen Ion => NAD + Glycerol 3-phosphate; catalyst: Glycerol-3-phosphate dehydrogenase [NAD(+)], cytoplasmic (GPD1)
2. Stearoyl-CoA + Glycerol 3-phosphate => Coenzyme A + LPA(18:0/0:0); catalyst: Dihydroxyacetone phosphate acyltransferase (GNPAT)
3. Osbondoyl-CoA + LPA(18:0/0:0) => Coenzyme A + PA(18:0/22:5(4Z,7Z,10Z,13Z,16Z)); catalyst: 1-acyl-sn-glycerol-3-phosphate acyltransferase delta (AGPAT4)
4. Transport: PA(18:0/22:5(4Z,7Z,10Z,13Z,16Z)) [Mitochondrial Outer Membrane] => PA(18:0/22:5(4Z,7Z,10Z,13Z,16Z)) [Mitochondrial Inner Membrane]
5. Cytidine triphosphate + PA(18:0/22:5(4Z,7Z,10Z,13Z,16Z)) => CDP-DG(18:0/22:5(4Z,7Z,10Z,13Z,16Z)) + Pyrophosphate; catalyst: Phosphatidate cytidylyltransferase 2 (CDS2); EC 2.7.7.41
6. CDP-DG(18:0/22:5(4Z,7Z,10Z,13Z,16Z)) + Glycerol 3-phosphate => Cytidine monophosphate + PGP(18:0/22:5(4Z,7Z,10Z,13Z,16Z)); catalyst: CDP-diacylglycerol--glycerol-3-phosphate 3-phosphatidyltransferase, mitochondrial (PGS1); EC 2.7.8.5
7. Water + PGP(18:0/22:5(4Z,7Z,10Z,13Z,16Z)) => PG(18:0/22:5(4Z,7Z,10Z,13Z,16Z)) + Phosphate; catalyst: Protein tyrosine phosphatase, mitochondrial 1 (PTPMT1)
8. CDP-DG(22:5(4Z,7Z,10Z,13Z,16Z)/16:1(9Z)) + PG(18:0/22:5(4Z,7Z,10Z,13Z,16Z)) => Cytidine monophosphate + CL(18:0/22:5(4Z,7Z,10Z,13Z,16Z)/22:5(4Z,7Z,10Z,13Z,16Z)/16:1(9Z)); catalyst: CRLS1 protein (CRLS1)

## Linked pathways
Glycolysis via Dihydroxyacetone phosphate